Cardiolipin Biosynthesis CL(18:4(6Z,9Z,12Z,15Z)/18:1(9Z)/18:2(9Z,12Z)/18:2(9Z,12Z)) (SMP0219705)

Organism: Homo sapiens
Category: Metabolite Pathway / Metabolic

Reactions among these elements:
1. Dihydroxyacetone phosphate + NADH => Glycerol 3-phosphate + NAD; catalysed by Glycerol-3-phosphate dehydrogenase [NAD(+)], cytoplasmic (GPD1)
2. Stearidonoyl-CoA + Glycerol 3-phosphate => Coenzyme A + LysoPA(18:4(6Z,9Z,12Z,15Z)/0:0); catalysed by Glycerol-3-phosphate acyltransferase (GPAM)

Proteins:
Glycerol-3-phosphate dehydrogenase [NAD(+)], cytoplasmic (GPD1, P21695); 1-Acyl-sn-glycerol-3-phosphate acyltransferase epsilon (AGPAT5, Q9NUQ2); Phosphatidate cytidylyltransferase 2 (CDS2, O95674); CDP-diacylglycerol--glycerol-3-phosphate 3-phosphatidyltransferase, mitochondrial (PGS1, Q32NB8); Phosphatidylglycerophosphatase and protein-tyrosine phosphatase 1 (PTPMT1, Q8WUK0); Cardiolipin synthase (CRLS1, Q9UJA2); Glycerol-3-phosphate acyltransferase

Genes in the diagram:
GPAM

Metabolites:
CDP-DG(18:2(9Z,12Z)/18:2(9Z,12Z)); Coenzyme A; Cytidine monophosphate; Cytidine triphosphate; Dihydroxyacetone phosphate; Glycerol 3-phosphate; Hydrogen Ion; LysoPA(18:4(6Z,9Z,12Z,15Z)/0:0); NAD; NADH; Oleoyl-CoA; PA(18:4(6Z,9Z,12Z,15Z)/18:1(9Z)); PG(16:0/16:0); Phosphate; Pyrophosphate; Stearidonoyl-CoA; Water

Description:
Cardiolipin (CL) is an important component of the inner mitochondrial membrane where it constitutes about 20% of the total lipid composition. It is essential for the optimal function of numerous enzymes that are involved in mitochondrial energy metabolism (Wikipedia). Cardiolipin biosynthesis occurs mainly in the mitochondria, but there also exists an alternative synthesis route for CDP-diacylglycerol that takes place in the endoplasmic reticulum. This second route may supplement this pathway. All membrane-localized enzymes are coloured dark green in the image. First, dihydroxyacetone phosphate (or glycerone phosphate) from glycolysis is used by the cytosolic enzyme glycerol-3-phosphate dehydrogenase [NAD(+)] to synthesize sn-glycerol 3-phosphate. Second, the mitochondrial outer membrane enzyme glycerol-3-phosphate acyltransferase esterifies an acyl-group to the sn-1 position of sn-glycerol 3-phosphate to form 1-acyl-sn-glycerol 3-phosphate (lysophosphatidic acid or LPA). Third, the enzyme 1-acyl-sn-glycerol-3-phosphate acyltransferase converts LPA into phosphatidic acid (PA or 1,2-diacyl-sn-glycerol 3-phosphate) by esterifying an acyl-group to the sn-2 position of the glycerol backbone. PA is then transferred to the inner mitochondrial membrane to continue cardiolipin synthesis. Fourth, magnesium-dependent phosphatidate cytidylyltransferase catalyzes the conversion of PA into CDP-diacylglycerol. Fifth, CDP-diacylglycerol--glycerol-3-phosphate 3-phosphatidyltransferase synthesizes phosphatidylglycerophosphate (PGP). Sixth, phosphatidylglycerophosphatase and protein-tyrosine phosphatase dephosphorylates PGP to form phosphatidylglycerol (PG). Last, cardiolipin synthase catalyzes the synthesis of cardiolipin by transferring a phosphatidyl group from a second CDP-diacylglycerol to PG. It requires a divalent metal cation cofactor.

References:
PMID 16678169, PMID 21173190, PMID 22409430, PMID 18238778, PMID 16460752, PMID 24549054, PMID 7772607, PMID 14702039, PMID 17974005